Pathway: Ribosome - Polynucleobacter sp. SHI8
KEGG pathway poln03010
Organism: Polynucleobacter sp. SHI8 (Prokaryotes > Bacteria > Betaproteobacteria > Polynucleobacter)
Projected from a reference pathway through KEGG orthologs, so not all of it need apply to this organism.
Only part of this genome's gene assignments is listed here.
Class: Genetic Information Processing > Translation

Genes
* rplA (PSHI8_00440): large subunit ribosomal protein L1 [K02863]
* rplJ (PSHI8_00450): large subunit ribosomal protein L10 [K02864]
* rplK (PSHI8_00430): large subunit ribosomal protein L11 [K02867]
* rplN (PSHI8_00640): large subunit ribosomal protein L14 [K02874]
* rplO (PSHI8_00730): large subunit ribosomal protein L15 [K02876]
* rplP (PSHI8_00610): large subunit ribosomal protein L16 [K02878]
* rplQ (PSHI8_00800): large subunit ribosomal protein L17 [K02879]
* rplR (PSHI8_00700): large subunit ribosomal protein L18 [K02881]
* rplB (PSHI8_00570): large subunit ribosomal protein L2 [K02886]
* rplT (PSHI8_15710): large subunit ribosomal protein L20 [K02887]
* rplU (PSHI8_02080): large subunit ribosomal protein L21 [K02888]
* rplV (PSHI8_00590): large subunit ribosomal protein L22 [K02890]
* rplW (PSHI8_00560): large subunit ribosomal protein L23 [K02892]
* rplX (PSHI8_00650): large subunit ribosomal protein L24 [K02895]
* rplY (PSHI8_22150): large subunit ribosomal protein L25 [K02897]
* rpmA (PSHI8_02090): large subunit ribosomal protein L27 [K02899]
* rpmB (PSHI8_20020): large subunit ribosomal protein L28 [K02902]
* rpmC (PSHI8_00620): large subunit ribosomal protein L29 [K02904]
* rplC (PSHI8_00540): large subunit ribosomal protein L3 [K02906]
* rpmD (PSHI8_00720): large subunit ribosomal protein L30 [K02907]
* rpmE2 (PSHI8_09510): large subunit ribosomal protein L31 [K02909]
* rpmF (PSHI8_14480): large subunit ribosomal protein L32 [K02911]
* rpmG (PSHI8_20030): large subunit ribosomal protein L33 [K02913]
* rpmH (PSHI8_24470): large subunit ribosomal protein L34 [K02914]
* rpmI (PSHI8_15720): large subunit ribosomal protein L35 [K02916]
* rplE (PSHI8_00660): large subunit ribosomal protein L5 [K02931]
* rplL (PSHI8_00460): large subunit ribosomal protein L7/L12 [K02935]
* rplI (PSHI8_08270): large subunit ribosomal protein L9 [K02939]
* rpsA (PSHI8_14980): small subunit ribosomal protein S1 [K02945]
* rpsK (PSHI8_00770): small subunit ribosomal protein S11 [K02948]
* rpsL (PSHI8_00490): small subunit ribosomal protein S12 [K02950]
* rpsM (PSHI8_00760): small subunit ribosomal protein S13 [K02952]
* rpsN (PSHI8_00670): small subunit ribosomal protein S14 [K02954]
* rpsO (PSHI8_06410): small subunit ribosomal protein S15 [K02956]
* rpsP (PSHI8_14800): small subunit ribosomal protein S16 [K02959]
* rpsQ (PSHI8_00630): small subunit ribosomal protein S17 [K02961]
* rpsR (PSHI8_08260): small subunit ribosomal protein S18 [K02963]
* rpsS (PSHI8_00580): small subunit ribosomal protein S19 [K02965]
* rpsB (PSHI8_12530): small subunit ribosomal protein S2 [K02967]
* rpsU2 (PSHI8_19720): small subunit ribosomal protein S21 [K02970]
* rpsC (PSHI8_00600): small subunit ribosomal protein S3 [K02982]
* rpsD (PSHI8_00780): small subunit ribosomal protein S4 [K02986]
* rpsE (PSHI8_00710): small subunit ribosomal protein S5 [K02988]
* rpsF (PSHI8_08240): small subunit ribosomal protein S6 [K02990]
* rpsG (PSHI8_00500): small subunit ribosomal protein S7 [K02992]
* rpsH (PSHI8_00680): small subunit ribosomal protein S8 [K02994]
* rpsI (PSHI8_21790): small subunit ribosomal protein S9 [K02996]
